A KEGG organism pathway
Organism: Odocoileus virginianus (white-tailed deer) (Eukaryotes > Animals > Mammals > Artiodactyla) (part 9 of 13)
The steps and any description are KEGG's general ones. This genome's genes are matched to them by orthology.

Further reactions
- UMP <=> UTP. UTP + H2O <=> UMP + Diphosphate (R00662, EC 3.6.1.9, 3.6.1.-). Catalysed by ectonucleotide pyrophosphatase/phosphodiesterase family member 1/3: ENPP1, ENPP3; putative bifunctional nucleoside triphosphate pyrophosphatase / methyltransferase: ASMTL.
- UMP <=> Uridine. UMP + H2O <=> Uridine + Orthophosphate (R00963, EC 3.1.3.5). Catalysed by 5'-nucleotidase: NT5C, NT5DC4, NT5C1A, NT5C2, NT5C1B, NT5M; 5'-nucleotidase: NT5E.
- UMP <=> Uridine. UTP + Uridine <=> UDP + UMP (R00967). Catalysed by uridine kinase: UCKL1, UCK1, UCK2.
- UMP <=> Uridine. GTP + Uridine <=> GDP + UMP (R00968, EC 2.7.1.48). Catalysed by uridine kinase: UCKL1, UCK1, UCK2.
- UMP <=> Uridine. ITP + Uridine <=> IDP + UMP (R00970). Catalysed by uridine kinase: UCKL1, UCK1, UCK2.
- UMP <=> Uridine. dGTP + Uridine <=> dGDP + UMP (R01880). Catalysed by uridine kinase: UCKL1, UCK1, UCK2.
- UMP <=> Uridine. dTTP + Uridine <=> dTDP + UMP (R02097). Catalysed by uridine kinase: UCKL1, UCK1, UCK2.
- UMP <=> Uridine. dCTP + Uridine <=> dCDP + UMP (R02327). Catalysed by uridine kinase: UCKL1, UCK1, UCK2.
- UMP <=> Uridine. dUTP + Uridine <=> dUDP + UMP (R02332). Catalysed by uridine kinase: UCKL1, UCK1, UCK2.
- Riboflavin <=> FMN. FMN + H2O <=> Riboflavin + Orthophosphate (R00548, EC 3.1.3.2). Catalysed by tartrate-resistant acid phosphatase type 5: ACP5 (110137723); lysosomal acid phosphatase: ACP2 (110123465).
- FAD <=> FMN. FAD + H2O <=> AMP + FMN (R00160, EC 3.6.1.9). Catalysed by ectonucleotide pyrophosphatase/phosphodiesterase family member 1/3: ENPP1, ENPP3.
- Thiamin diphosphate <=> Thiamin monophosphate. Thiamin diphosphate + H2O <=> Thiamin monophosphate + Orthophosphate (R00615, EC 3.6.1.15). Catalysed by nucleoside-triphosphatase: NTPCR.
- Thiamin diphosphate <=> Thiamin triphosphate. Thiamin triphosphate + H2O <=> Thiamin diphosphate + Orthophosphate (R00618, EC 3.6.1.28). Catalysed by thiamine-triphosphatase: THTPA (110139475).
- Thiamin diphosphate <=> Thiamin triphosphate. Thiamin diphosphate + ADP <=> Thiamin triphosphate + AMP (R11319, EC 2.7.4.3). Catalysed by adenylate kinase: AK1, AK4, AK5, AK2, AK7, AK8.
- 1-Phosphatidyl-D-myo-inositol <=> Inositol 1-phosphate. 1-Phosphatidyl-D-myo-inositol + H2O <=> Inositol 1-phosphate + 1,2-Diacyl-sn-glycerol (R03332, EC 3.1.4.11). Catalysed by phosphatidylinositol phospholipase C, gamma-1: PLCG1; phosphatidylinositol phospholipase C, delta: PLCD3, PLCD4, PLCD1; phosphatidylinositol phospholipase C, beta: PLCB2, PLCB1, PLCB3, PLCB4; phosphatidylinositol phospholipase C, gamma-2: PLCG2; phosphatidylinositol phospholipase C, epsilon: PLCE1; phosphatidylinositol phospholipase C, zeta: PLCZ1; phosphatidylinositol phospholipase C, eta: PLCH1, PLCH2.
- Inositol 1-phosphate <=> myo-Inositol. Inositol 1-phosphate + H2O <=> myo-Inositol + Orthophosphate (R01185, EC 3.1.3.25). Catalysed by myo-inositol-1(or 4)-monophosphatase: IMPA1, IMPA2.
- myo-Inositol + CDP-diacylglycerol <=> 1-Phosphatidyl-D-myo-inositol. CDP-diacylglycerol + myo-Inositol <=> CMP + 1-Phosphatidyl-D-myo-inositol (R01802, EC 2.7.8.11). Catalysed by CDP-diacylglycerol--inositol 3-phosphatidyltransferase: CDIPT (110131755).
- 1-Phosphatidyl-D-myo-inositol <=> 1-Phosphatidyl-1D-myo-inositol 3-phosphate. ATP + 1-Phosphatidyl-D-myo-inositol <=> ADP + 1-Phosphatidyl-1D-myo-inositol 3-phosphate (R03362, EC 2.7.1.137, 2.7.1.154). Catalysed by phosphatidylinositol 3-kinase: PIK3C3 (110128186); phosphatidylinositol-4-phosphate 3-kinase: PIK3C2G (110126453), PIK3C2A (110144693).
- 1-Phosphatidyl-D-myo-inositol <=> 1-Phosphatidyl-1D-myo-inositol 3-phosphate. 1-Phosphatidyl-1D-myo-inositol 3-phosphate + H2O <=> 1-Phosphatidyl-D-myo-inositol + Orthophosphate (R03363, EC 3.1.3.64, 3.1.3.67). Catalysed by myotubularin: MTM1 (110143495); phosphatidylinositol-3,4,5-trisphosphate 3-phosphatase and dual-specificity protein phosphatase PTEN: PTEN (110128835).
- 1-Phosphatidyl-D-myo-inositol <=> 1-Phosphatidyl-1D-myo-inositol 4-phosphate. 1-Phosphatidyl-1D-myo-inositol 4-phosphate + H2O <=> 1-Phosphatidyl-D-myo-inositol + Orthophosphate (R11680, EC 3.1.3.-). Catalysed by phosphatidylinositol 4-phosphatase: SACM1L (110152292); phosphatidylinositol 4-phosphatase: INPP5F (110146814).
- 1-Phosphatidyl-1D-myo-inositol 4-phosphate <=> 1-Phosphatidyl-D-myo-inositol 4,5-bisphosphate. 1-Phosphatidyl-D-myo-inositol 4,5-bisphosphate + H2O <=> 1-Phosphatidyl-1D-myo-inositol 4-phosphate + Orthophosphate (R04404, EC 3.1.3.36). Catalysed by inositol polyphosphate 5-phosphatase INPP5B/F: INPP5B (110129059), OCRL (110134938); inositol polyphosphate 5-phosphatase INPP5E: INPP5E (110134077); synaptojanin: SYNJ2 (110134708), SYNJ1 (110138687).
- 1-Phosphatidyl-1D-myo-inositol 4-phosphate <=> 1-Phosphatidyl-1D-myo-inositol 3,4-bisphosphate. ATP + 1-Phosphatidyl-1D-myo-inositol 4-phosphate <=> ADP + 1-Phosphatidyl-1D-myo-inositol 3,4-bisphosphate (R05795, EC 2.7.1.154). Catalysed by phosphatidylinositol-4-phosphate 3-kinase: PIK3C2G, PIK3C2A.
- 1-Phosphatidyl-1D-myo-inositol 3,4-bisphosphate <=> 1-Phosphatidyl-1D-myo-inositol 3-phosphate. 1-Phosphatidyl-1D-myo-inositol 3,4-bisphosphate + H2O <=> 1-Phosphatidyl-1D-myo-inositol 3-phosphate + Orthophosphate (R07299, EC 3.1.3.66). Catalysed by inositol polyphosphate-4-phosphatase: INPP4B, INPP4A.
- (GlcN)1 (Ino-P)1 <=> 6-(alpha-D-glucosaminyl)-1D-myo-inositol. G00144 + H2O <=> 6-(alpha-D-glucosaminyl)-1D-myo-inositol + Phosphatidate (R06623, EC 3.1.4.50). Catalysed by glycosylphosphatidylinositol phospholipase D: GPLD1 (110136517).
- (GlcN)1 (Ino(acyl)-P)1 (Man)3 (EtN)1 (P)1 <=> (GlcN)1 (Ino(acyl)-P)1 (Man)4 (EtN)1 (P)1. Dolichyl phosphate D-mannose + G00149 <=> Dolichyl phosphate + G00140 (R07129, EC 2.4.1.-). Catalysed by GPI mannosyltransferase 4: PIGZ (110133768).
- (GlcN)1 (Ino(acyl)-P)1 (Man)4 (EtN)1 (P)1 <=> (GlcN)1 (Ino(acyl)-P)1 (Man)4 (EtN)2 (P)2. Phosphatidylethanolamine + G00140 <=> 1,2-Diacyl-sn-glycerol + G00141 (R05923, EC 2.7.-.-). Catalysed by GPI ethanolamine phosphate transferase 2/3 subunit F: PIGF; GPI ethanolamine phosphate transferase 3 subunit O: PIGO.
- (GlcN)1 (Ino(acyl)-P)1 (Man)4 (EtN)2 (P)2 <=> (GlcN)1 (Ino(acyl)-P)1 (Man)4 (EtN)3 (P)3. Phosphatidylethanolamine + G00141 <=> 1,2-Diacyl-sn-glycerol + G00151 (R05924, EC 2.7.-.-). Catalysed by GPI ethanolamine phosphate transferase 2/3 subunit F: PIGF; ethanolamine phosphate transferase 2 subunit G: PIGG.
- Menaquinone <=> Menaquinol. Menaquinone + H+ + NADH <=> Menaquinol + NAD+ (R02964, EC 1.6.5.2). Catalysed by NAD(P)H dehydrogenase (quinone): NQO1 (110122672).
- 2-Polyprenyl-6-methoxyphenol <=> 2-Polyprenyl-6-methoxy-1,4-benzoquinone. 2-Polyprenyl-6-methoxyphenol + Oxygen <=> 2-Polyprenyl-6-methoxy-1,4-benzoquinone + H2O (R08773, EC 1.14.13.-). Catalysed by 4-hydroxy-3-polyprenylbenzoate 5-hydroxylase / 2-methoxy-6-polyprenylphenol 4-hydroxylase: COQ6.
- 2-Polyprenyl-6-methoxy-1,4-benzoquinone <=> 2-Polyprenyl-3-methyl-6-methoxy-1,4-benzoquinone. 2-Polyprenyl-6-methoxy-1,4-benzoquinone + S-Adenosyl-L-methionine <=> 2-Polyprenyl-3-methyl-6-methoxy-1,4-benzoquinone + S-Adenosyl-L-homocysteine (R08774). Catalysed by 2-methoxy-6-polyprenyl-1,4-benzoquinol methylase: COQ5.
- L-Homocysteine <=> L-Methionine. S-Methyl-L-methionine + L-Homocysteine <=> 2 L-Methionine (R11063, EC 2.1.1.10). Catalysed by homocysteine S-methyltransferase: BHMT2 (110122410).
- UDP-glucose <=> D-Glucose 1-phosphate. UDP-glucose + H2O <=> UMP + D-Glucose 1-phosphate (R00287, EC 3.6.1.9). Catalysed by ectonucleotide pyrophosphatase/phosphodiesterase family member 1/3: ENPP1, ENPP3.
- Sucrose <=> D-Glucose + D-Fructose. Sucrose + H2O <=> D-Fructose + D-Glucose (R00801, EC 3.2.1.10, 3.2.1.20, 3.2.1.48). Catalysed by sucrase-isomaltase: SI; maltase-glucoamylase: MGAM2, MGAM; lysosomal alpha-glucosidase: GAA (110131644); neutral alpha-glucosidase C: GANC (110146111).
- D-Glucose 1-phosphate <=> alpha-D-Glucose 1,6-bisphosphate. 3-Phospho-D-glyceroyl phosphate + D-Glucose 1-phosphate <=> 3-Phospho-D-glycerate + alpha-D-Glucose 1,6-bisphosphate (R01660, EC 2.7.1.106). Catalysed by glucose-1,6-bisphosphate synthase: PGM2L1 (110128850).
- alpha,alpha-Trehalose <=> D-Glucose. alpha,alpha-Trehalose + H2O <=> 2 D-Glucose (R00010, EC 3.2.1.28). Catalysed by alpha,alpha-trehalase: TREH (110123810).
- Cellobiose <=> D-Glucose. Cellobiose + H2O <=> 2 D-Glucose (R00306, EC 3.2.1.21). Catalysed by beta-glucosidase: 110127253.
- Cellodextrin <=> Cellobiose. Cellodextrin + (n-2) H2O <=> (n-2) D-Glucose + Cellobiose (R02887, EC 3.2.1.21). Catalysed by beta-glucosidase: 110127253.
- beta-D-Glucoside <=> D-Glucose. beta-D-Glucoside + H2O <=> D-Glucose + ROH (R03527, EC 3.2.1.21). Catalysed by beta-glucosidase: 110127253.
- UDP-glucuronate <=> D-Glucuronate. UDP-glucuronate + H2O <=> UDP + D-Glucuronate (R08615, EC 2.4.1.17). Catalysed by glucuronosyltransferase: 110124514, 110124836, 110124838, 110129480, 110149699, 110150323.
- D-Glucuronolactone <=> D-Glucarate. D-Glucuronolactone + NAD+ + 2 H2O <=> D-Glucarate + NADH + H+ (R02957, EC 1.2.1.3). Catalysed by aldehyde dehydrogenase (NAD+): ALDH3A2, ALDH2, ALDH1B1; aldehyde dehydrogenase family 9 member A1: ALDH9A1; aldehyde dehydrogenase family 7 member A1: ALDH7A1.
- L-Arabitol <=> L-Arabinose. L-Arabitol + NAD+ <=> L-Arabinose + NADH + H+ (R01758, EC 1.1.1.21). Catalysed by aldehyde reductase: 110125857.
- L-Arabitol <=> L-Arabinose. L-Arabitol + NADP+ <=> L-Arabinose + NADPH + H+ (R01759, EC 1.1.1.21). Catalysed by aldehyde reductase: 110125857.
- (GlcNAc)3 (Man)3 (Asn)1 <=> (GlcNAc)3 (LFuc)1 (Man)3 (Asn)1. GDP-L-fucose + G00014 <=> GDP + G10770 (R09319, EC 2.4.1.68). Catalysed by glycoprotein 6-alpha-L-fucosyltransferase: FUT8.
- (Gal)1 (GlcNAc)3 (LFuc)1 (Man)3 (Asn)1 <=> (Gal)1 (GlcNAc)2 (LFuc)1 (Man)3 (Asn)1. G13057 + H2O <=> N-Acetyl-D-glucosamine + G13058 (R09323, EC 3.2.1.52). Catalysed by hexosaminidase: HEXD (110146435).
- Indole-3-acetaldehyde <=> Indole-3-acetate. Indole-3-acetaldehyde + NAD+ + H2O <=> Indole-3-acetate + NADH + H+ (R02678, EC 1.2.1.3). Catalysed by aldehyde dehydrogenase (NAD+): ALDH3A2, ALDH2, ALDH1B1; aldehyde dehydrogenase family 9 member A1: ALDH9A1; aldehyde dehydrogenase family 7 member A1: ALDH7A1.
- L-Tryptophan <=> Indolepyruvate. L-Tryptophan + H2O + Oxygen <=> Indolepyruvate + Ammonia + Hydrogen peroxide (R00677, EC 1.4.3.2). Catalysed by L-amino-acid oxidase: IL4I1.
- 3,4-Dihydroxyphenylacetaldehyde <=> 3,4-Dihydroxyphenylacetate. 3,4-Dihydroxyphenylacetaldehyde + NAD+ + H2O <=> 3,4-Dihydroxyphenylacetate + NADH + H+ (R03300, EC 1.2.1.5). Catalysed by aldehyde dehydrogenase (NAD(P)+): 110129395, ALDH3B1, ALDH3A1.
- 3,4-Dihydroxyphenylacetaldehyde <=> 3,4-Dihydroxyphenylacetate. 3,4-Dihydroxyphenylacetaldehyde + NADP+ + H2O <=> 3,4-Dihydroxyphenylacetate + NADPH + H+ (R03302, EC 1.2.1.5). Catalysed by aldehyde dehydrogenase (NAD(P)+): 110129395, ALDH3B1, ALDH3A1.
- L-Formylkynurenine <=> Formylanthranilate. L-Formylkynurenine + H2O <=> Formylanthranilate + L-Alanine (R03936, EC 3.7.1.3). Catalysed by kynureninase: KYNU.
- Formylanthranilate <=> Anthranilate. Formylanthranilate + H2O <=> Formate + Anthranilate (R00988, EC 3.5.1.9). Catalysed by arylformamidase: AFMID.
- Anthranilate <=> L-Kynurenine. L-Kynurenine + H2O <=> Anthranilate + L-Alanine (R00987, EC 3.7.1.3). Catalysed by kynureninase: KYNU.
- L-Kynurenine <=> 4-(2-Aminophenyl)-2,4-dioxobutanoate. L-Kynurenine + 2-Oxoglutarate <=> 4-(2-Aminophenyl)-2,4-dioxobutanoate + L-Glutamate (R01956, EC 2.6.1.7). Catalysed by kynurenine---oxoglutarate transaminase / cysteine-S-conjugate beta-lyase / glutamine---phenylpyruvate transaminase: KYAT1, KYAT3; kynurenine/2-aminoadipate aminotransferase: 110144387.
- 3-Hydroxyanthranilate <=> Cinnavalininate. 2 3-Hydroxyanthranilate + 4 Oxygen <=> Cinnavalininate + 2 Superoxide + 2 Hydrogen peroxide + 2 H+ (R02670, EC 1.11.1.6). Catalysed by catalase: CAT.
- Nicotinate D-ribonucleotide <=> Nicotinate. Nicotinate D-ribonucleotide + Diphosphate + ADP + Orthophosphate <=> Nicotinate + 5-Phospho-alpha-D-ribose 1-diphosphate + ATP + H2O + H+ (R01724, EC 6.3.4.21). Catalysed by nicotinate phosphoribosyltransferase: NAPRT (110129592).
- Nicotinate D-ribonucleotide <=> Deamino-NAD+. Deamino-NAD+ + H2O <=> AMP + Nicotinate D-ribonucleotide (R03004, EC 3.6.1.22, 3.6.1.9). Catalysed by ectonucleotide pyrophosphatase/phosphodiesterase family member 1/3: ENPP1, ENPP3; NAD+ diphosphatase: NUDT12 (110127760), NUDT13 (110138174).
- Nicotinate D-ribonucleotide <=> Nicotinate D-ribonucleoside. Nicotinate D-ribonucleotide + H2O <=> Nicotinate D-ribonucleoside + Orthophosphate (R03346, EC 3.1.3.5). Catalysed by 5'-nucleotidase: NT5C, NT5DC4, NT5C1A, NT5C2, NT5C1B, NT5M; 5'-nucleotidase: NT5E.
- Nicotinate D-ribonucleoside <=> Nicotinate. Nicotinate D-ribonucleoside + Orthophosphate <=> Nicotinate + alpha-D-Ribose 1-phosphate + H+ (R02295, EC 2.4.2.1). Catalysed by purine-nucleoside phosphorylase: PNP.
- Nicotinate D-ribonucleotide <=> Nicotinate D-ribonucleoside. Nicotinate D-ribonucleotide + ADP <=> Nicotinate D-ribonucleoside + ATP (R03347, EC 2.7.1.173). Catalysed by nicotinamide/nicotinate riboside kinase: NMRK2 (110138349), NMRK1 (110151915).
- NAD+ <=> Nicotinamide. NAD+ + H2O <=> Nicotinamide + ADP-ribose (R00102, EC 3.2.2.6). Catalysed by ADP-ribosyl cyclase 1: CD38 (110128843); ADP-ribosyl cyclase 2: BST1 (110128838); NAD(+) hydrolase SARM1: SARM1 (110131819).
- NAD+ <=> NADP+. ATP + NAD+ <=> ADP + NADP+ (R00104, EC 2.7.1.23). Catalysed by NAD+ kinase: NADK (110124956), NADK2 (110145887).
- NAD+ <=> Nicotinamide. NAD+ + Histone N6-acetyl-L-lysine + H2O <=> Nicotinamide + Histone-L-lysine + O-Acetyl-ADP-ribose + H+ (R10633, EC 2.3.1.286). Catalysed by NAD-dependent protein deacetylase sirtuin 1: SIRT1 (110122380); NAD-dependent protein deacetylase sirtuin 2: SIRT2 (110122788); NAD-dependent protein deacetylase sirtuin 3: SIRT3 (110149608); NAD-dependent protein deacetylase/lipoamidase sirtuin 4: SIRT4 (110144301); NAD-dependent protein deacetylase sirtuin 5: SIRT5 (110143897); NAD-dependent protein deacetylase sirtuin 6: SIRT6 (110138339); NAD-dependent protein deacetylase sirtuin 7: SIRT7 (110145776).
- NAD+ <=> Nicotinamide. NAD+ + Protein N6-acetyl-L-lysine + H2O <=> Nicotinamide + Protein lysine + O-Acetyl-ADP-ribose + H+ (R10634, EC 2.3.1.286). Catalysed by NAD-dependent protein deacetylase sirtuin 1: SIRT1; NAD-dependent protein deacetylase sirtuin 2: SIRT2; NAD-dependent protein deacetylase sirtuin 3: SIRT3; NAD-dependent protein deacetylase/lipoamidase sirtuin 4: SIRT4; NAD-dependent protein deacetylase sirtuin 5: SIRT5; NAD-dependent protein deacetylase sirtuin 6: SIRT6; NAD-dependent protein deacetylase sirtuin 7: SIRT7.
- NAD+ <=> NADP+. NADPH + NAD+ + H+ <=> NADP+ + NADH + H+ (R13176, EC 7.1.1.1). Catalysed by proton-translocating NAD(P)+ transhydrogenase: NNT (110132385).
- dGDP <=> dGTP. dGTP + Pyruvate <=> dGDP + Phosphoenolpyruvate (R01858, EC 2.7.1.40). Catalysed by pyruvate kinase isozymes R/L: PKLR.
- dGDP <=> dGMP. ATP + dGMP <=> ADP + dGDP (R02090, EC 2.7.4.8). Catalysed by guanylate kinase: GUK1.
- dCDP <=> dCMP. ATP + dCMP <=> ADP + dCDP (R01665, EC 2.7.4.14). Catalysed by UMP-CMP kinase: CMPK1, 139030560.
- dCDP <=> dCMP. dCDP + H2O <=> dCMP + Orthophosphate (R01667, EC 3.6.1.12). Catalysed by dCTP diphosphatase: DCTPP1.
- Links Enzyme N6-(lipoyl)lysine + 4-Methyl-2-oxopentanoate and [Dihydrolipoyllysine-residue (2-methylpropanoyl)transferase] S-(3-methylbutanoyl)dihydrolipoyllysine. 4-Methyl-2-oxopentanoate + Enzyme N6-(lipoyl)lysine <=> [Dihydrolipoyllysine-residue (2-methylpropanoyl)transferase] S-(3-methylbutanoyl)dihydrolipoyllysine + CO2 (R01702, EC 1.2.4.4). Catalysed by 2-oxoisovalerate dehydrogenase E1 component subunit alpha: BCKDHA; 2-oxoisovalerate dehydrogenase E1 component subunit beta: BCKDHB.
- L-Arginine <=> N(omega)-Hydroxyarginine. L-Arginine + Oxygen + NADPH + H+ <=> N(omega)-Hydroxyarginine + NADP+ + H2O (R00558, EC 1.14.13.39). Catalysed by nitric-oxide synthase, brain: NOS1 (110128190); nitric-oxide synthase, inducible: NOS2 (110142748); nitric-oxide synthase, endothelial: NOS3 (110124597).
- N(omega)-Hydroxyarginine <=> Nitric oxide. NADPH + 2 N(omega)-Hydroxyarginine + 2 Oxygen + H+ <=> NADP+ + 2 Nitric oxide + 2 L-Citrulline + 2 H2O (R00111, EC 1.14.13.39). Catalysed by nitric-oxide synthase, brain: NOS1; nitric-oxide synthase, inducible: NOS2; nitric-oxide synthase, endothelial: NOS3.
- 4-Guanidinobutanoate <=> 4-Aminobutanoate. L-Arginine + 4-Aminobutanoate <=> L-Ornithine + 4-Guanidinobutanoate (R01989, EC 2.1.4.1). Catalysed by glycine amidinotransferase: GATM.
- 4-Aminobutanoate <=> Homocarnosine. ATP + L-Histidine + 4-Aminobutanoate <=> ADP + Orthophosphate + Homocarnosine (R01991, EC 6.3.2.11). Catalysed by carnosine synthase: CARNS1.
- 4-Aminobutanoate <=> Homocarnosine. Homocarnosine + H2O <=> 4-Aminobutanoate + L-Histidine (R01992, EC 3.4.13.18, 3.4.13.20). Catalysed by beta-Ala-His dipeptidase: CNDP1; cytosolic nonspecific dipeptidase: CNDP2.
- 4-Guanidinobutanoate <=> 4-Aminobutanoate. 4-Guanidinobutanoate + H2O <=> 4-Aminobutanoate + Urea (R01990, EC 3.5.3.7). Catalysed by taurocyamine/4-guanidinobutanoate/3-guanidinopropanoate hydrolase: AGMAT (110124971).
- D-Arginine <=> 5-Guanidino-2-oxopentanoate. D-Arginine + H2O + Oxygen <=> 5-Guanidino-2-oxopentanoate + Ammonia + Hydrogen peroxide (R02923, EC 1.4.3.3). Catalysed by D-amino-acid oxidase: DAO.
- L-Citrulline <=> L-Arginine. 2 L-Arginine + 4 Oxygen + 3 NADPH + 3 H+ <=> 2 Nitric oxide + 2 L-Citrulline + 3 NADP+ + 4 H2O (R00557, EC 1.14.13.39). Catalysed by nitric-oxide synthase, brain: NOS1; nitric-oxide synthase, inducible: NOS2; nitric-oxide synthase, endothelial: NOS3.
- Pyridoxal phosphate <=> Pyridoxamine phosphate. Pyridoxamine phosphate + H2O + Oxygen <=> Pyridoxal phosphate + Ammonia + Hydrogen peroxide (R00277, EC 1.4.3.5). Catalysed by pyridoxamine 5'-phosphate oxidase: PNPO.
- Pyridoxamine phosphate <=> Pyridoxamine. ATP + Pyridoxamine <=> ADP + Pyridoxamine phosphate (R02493, EC 2.7.1.35). Catalysed by pyridoxine kinase: PDXK.
- Pyridoxamine phosphate <=> Pyridoxamine. Pyridoxamine + Orthophosphate <=> Pyridoxamine phosphate + H2O (R02494, EC 3.1.3.74). Catalysed by pyridoxal phosphatase: PDXP; pyridoxal phosphate phosphatase PHOSPHO2: PHOSPHO2.
- D-Gluconic acid <=> D-Glucono-1,5-lactone. D-Glucono-1,5-lactone + H2O <=> D-Gluconic acid (R01519, EC 3.1.1.17). Catalysed by gluconolactonase: RGN.
- D-Gluconic acid <=> 6-Phospho-D-gluconate. ATP + D-Gluconic acid <=> ADP + 6-Phospho-D-gluconate (R01737, EC 2.7.1.12). Catalysed by gluconokinase: IDNK (110145090).
- Tryptamine <=> Indole-3-acetaldehyde. Tryptamine + H2O + Oxygen <=> Indole-3-acetaldehyde + Ammonia + Hydrogen peroxide (R02173, EC 1.4.3.22, 1.4.3.4). Catalysed by monoamine oxidase: MAOB, MAOA; diamine oxidase: AOC1 (110142584).
- Tryptamine <=> N-Methyltryptamine. S-Adenosyl-L-methionine + Tryptamine <=> S-Adenosyl-L-homocysteine + N-Methyltryptamine (R02174, EC 2.1.1.49). Catalysed by methyltransferase: INMT (110142474).
- Pregnenolone <=> 3beta-Hydroxypregn-5-en-20-one sulfate. Pregnenolone + 3'-Phosphoadenylyl sulfate <=> 3beta-Hydroxypregn-5-en-20-one sulfate + Adenosine 3',5'-bisphosphate (R08978, EC 2.8.2.2). Catalysed by alcohol sulfotransferase: SULT2B1.
- 17alpha-Hydroxyprogesterone <=> Androstenedione. 17alpha-Hydroxyprogesterone + [Reduced NADPH---hemoprotein reductase] + Oxygen <=> Androstenedione + Acetate + [Oxidized NADPH---hemoprotein reductase] + H2O (R08518, EC 1.14.14.32). Catalysed by steroid 17alpha-monooxygenase / 17alpha-hydroxyprogesterone deacetylase: CYP17A1.
- 11beta-Hydroxyandrost-4-ene-3,17-dione <=> Adrenosterone. 11beta-Hydroxyandrost-4-ene-3,17-dione + NADP+ <=> Adrenosterone + NADPH + H+ (R04758, EC 1.1.1.146). Catalysed by corticosteroid 11-beta-dehydrogenase isozyme 1: HSD11B1L, HSD11B1.
- Androstenedione <=> 5alpha-Androstane-3,17-dione. 5alpha-Androstane-3,17-dione + NADP+ <=> Androstenedione + NADPH + H+ (R10242, EC 1.3.1.22). Catalysed by 3-oxo-5-alpha-steroid 4-dehydrogenase 1: SRD5A1; 3-oxo-5-alpha-steroid 4-dehydrogenase 2: SRD5A2; 3-oxo-5-alpha-steroid 4-dehydrogenase 3 / polyprenol reductase: SRD5A3.
- 5alpha-Androstane-3,17-dione <=> Dihydrotestosterone. 5alpha-Androstane-3,17-dione + NADPH + H+ <=> Dihydrotestosterone + NADP+ (R13220, EC 1.1.1.64). Catalysed by testosterone 17beta-dehydrogenase (NADP+): HSD17B3.
- Androsterone <=> 5alpha-Androstane-3,17-dione. Androsterone + NAD+ <=> 5alpha-Androstane-3,17-dione + NADH + H+ (R02476, EC 1.1.1.239, 1.1.1.-). Catalysed by 17beta-estradiol 17-dehydrogenase / all-trans-retinol dehydrogenase (NAD+) / 3alpha(17beta)-hydroxysteroid dehydrogenase (NAD+): 110127957; 11-cis-retinol dehydrogenase / 3alpha-hydroxysteroid dehydrogenase: RDH5.
- Androsterone <=> Androsterone glucuronide. Androsterone + UDP-glucuronate <=> Androsterone glucuronide + UDP (R02478, EC 2.4.1.17). Catalysed by glucuronosyltransferase: 110124514, 110124836, 110124838, 110129480, 110149699, 110150323.
- Progesterone <=> 5beta-Pregnane-3,20-dione. 5beta-Pregnane-3,20-dione + Acceptor <=> Progesterone + Reduced acceptor (R02215, EC 1.3.99.6). Catalysed by 3-oxo-5-beta-steroid 4-dehydrogenase: AKR1D1.
- 11beta-Hydroxyprogesterone <=> Corticosterone. 11beta-Hydroxyprogesterone + [Reduced NADPH---hemoprotein reductase] + Oxygen <=> Corticosterone + [Oxidized NADPH---hemoprotein reductase] + H2O (R03849, EC 1.14.14.16). Catalysed by steroid 21-monooxygenase: CYP21A2.
- Progesterone <=> 5beta-Pregnane-3,20-dione. Progesterone + NADPH + H+ <=> 5beta-Pregnane-3,20-dione + NADP+ (R02219, EC 1.3.1.3). Catalysed by 3-oxo-5-beta-steroid 4-dehydrogenase: AKR1D1.
- Dehydroepiandrosterone <=> Dehydroepiandrosterone sulfate. 3'-Phosphoadenylyl sulfate + Dehydroepiandrosterone <=> Adenosine 3',5'-bisphosphate + Dehydroepiandrosterone sulfate (R03405, EC 2.8.2.2). Catalysed by alcohol sulfotransferase: SULT2B1.
- Estrone <=> Estradiol-17beta. Estradiol-17beta + NAD+ <=> Estrone + NADH + H+ (R02352, EC 1.1.1.62). Catalysed by 17beta-estradiol 17-dehydrogenase: HSD17B1 (110133814); 17beta-estradiol 17-dehydrogenase / very-long-chain 3-oxoacyl-CoA reductase: 110139983, HSD17B12 (110146591); 17beta-estradiol 17-dehydrogenase / 3alpha(17beta)-hydroxysteroid dehydrogenase (NAD+): HSD17B2; 17beta-estradiol 17-dehydrogenase / all-trans-retinol dehydrogenase (NAD+) / 3alpha(17beta)-hydroxysteroid dehydrogenase (NAD+): 110127957; 17beta-estradiol 17-dehydrogenase / 3alpha(17beta)-hydroxysteroid dehydrogenase (NAD+) / 3-oxoacyl-[acyl-carrier protein] reductase alpha subunit: HSD17B8; 17beta-estradiol 17-dehydrogenase / 3beta-hydroxysteroid 3-dehydrogenase: HSD17B7.
- Estradiol-17beta <=> 19-Oxotestosterone. 19-Oxotestosterone + Oxygen + [Reduced NADPH---hemoprotein reductase] <=> Estradiol-17beta + Formate + [Oxidized NADPH---hemoprotein reductase] + H2O (R03087, EC 1.14.14.14). Catalysed by aromatase: CYP19A1.
- 19-Oxotestosterone <=> 19-Hydroxytestosterone. 19-Hydroxytestosterone + [Reduced NADPH---hemoprotein reductase] + Oxygen <=> 19-Oxotestosterone + [Oxidized NADPH---hemoprotein reductase] + 2 H2O (R04761, EC 1.14.14.14). Catalysed by aromatase: CYP19A1.
- 19-Hydroxytestosterone <=> Testosterone. Testosterone + [Reduced NADPH---hemoprotein reductase] + Oxygen <=> 19-Hydroxytestosterone + [Oxidized NADPH---hemoprotein reductase] + H2O (R02501, EC 1.14.14.14). Catalysed by aromatase: CYP19A1.
- Testosterone <=> Androstenediol. Testosterone + H+ + NADH <=> Androstenediol + NAD+ (R02499, EC 1.1.1.145, 5.3.3.1). Catalysed by 3beta-hydroxy-Delta5-steroid dehydrogenase / steroid Delta-isomerase: 110141729.
- Estradiol-17beta <=> Estriol. Estradiol-17beta + H+ + Oxygen + NADPH <=> Estriol + NADP+ + H2O (R03089, EC 1.14.14.1). Catalysed by cytochrome P450 family 1 subfamily A1: CYP1A1.
- Estriol <=> 16alpha-Hydroxyestrone. Estriol + NAD+ <=> 16alpha-Hydroxyestrone + NADH + H+ (R04681, EC 1.1.1.62). Catalysed by 17beta-estradiol 17-dehydrogenase: HSD17B1; 17beta-estradiol 17-dehydrogenase / very-long-chain 3-oxoacyl-CoA reductase: 110139983, HSD17B12; 17beta-estradiol 17-dehydrogenase / 3alpha(17beta)-hydroxysteroid dehydrogenase (NAD+): HSD17B2; 17beta-estradiol 17-dehydrogenase / all-trans-retinol dehydrogenase (NAD+) / 3alpha(17beta)-hydroxysteroid dehydrogenase (NAD+): 110127957; 17beta-estradiol 17-dehydrogenase / 3alpha(17beta)-hydroxysteroid dehydrogenase (NAD+) / 3-oxoacyl-[acyl-carrier protein] reductase alpha subunit: HSD17B8; 17beta-estradiol 17-dehydrogenase / 3beta-hydroxysteroid 3-dehydrogenase: HSD17B7.
- Estriol <=> 16alpha-Hydroxyestrone. Estriol + NADP+ <=> 16alpha-Hydroxyestrone + NADPH + H+ (R04682, EC 1.1.1.62). Catalysed by 17beta-estradiol 17-dehydrogenase: HSD17B1; 17beta-estradiol 17-dehydrogenase / very-long-chain 3-oxoacyl-CoA reductase: 110139983, HSD17B12; 17beta-estradiol 17-dehydrogenase / 3alpha(17beta)-hydroxysteroid dehydrogenase (NAD+): HSD17B2; 17beta-estradiol 17-dehydrogenase / all-trans-retinol dehydrogenase (NAD+) / 3alpha(17beta)-hydroxysteroid dehydrogenase (NAD+): 110127957; 17beta-estradiol 17-dehydrogenase / 3alpha(17beta)-hydroxysteroid dehydrogenase (NAD+) / 3-oxoacyl-[acyl-carrier protein] reductase alpha subunit: HSD17B8; 17beta-estradiol 17-dehydrogenase / 3beta-hydroxysteroid 3-dehydrogenase: HSD17B7.
- Estrone <=> Estradiol-17beta. Estradiol-17beta + NADP+ <=> Estrone + NADPH + H+ (R02353, EC 1.1.1.62). Catalysed by 17beta-estradiol 17-dehydrogenase: HSD17B1; 17beta-estradiol 17-dehydrogenase / very-long-chain 3-oxoacyl-CoA reductase: 110139983, HSD17B12; 17beta-estradiol 17-dehydrogenase / 3alpha(17beta)-hydroxysteroid dehydrogenase (NAD+): HSD17B2; 17beta-estradiol 17-dehydrogenase / all-trans-retinol dehydrogenase (NAD+) / 3alpha(17beta)-hydroxysteroid dehydrogenase (NAD+): 110127957; 17beta-estradiol 17-dehydrogenase / 3alpha(17beta)-hydroxysteroid dehydrogenase (NAD+) / 3-oxoacyl-[acyl-carrier protein] reductase alpha subunit: HSD17B8; 17beta-estradiol 17-dehydrogenase / 3beta-hydroxysteroid 3-dehydrogenase: HSD17B7.
- Thymidine <=> dTMP. ATP + Thymidine <=> ADP + dTMP (R01567, EC 2.7.1.21). Catalysed by thymidine kinase: TK2 (110131963), TK1 (110134485).
- dTMP <=> dTDP. dTDP + H2O <=> dTMP + Orthophosphate (R02092, EC 3.6.1.5). Catalysed by apyrase: CC2D2B, ENTPD8, ENTPD3.
- dTDP <=> dTTP. dTTP + H2O <=> dTDP + Orthophosphate (R02095, EC 3.6.1.5). Catalysed by apyrase: CC2D2B, ENTPD8, ENTPD3.
- dTTP <=> dTMP. dTTP + H2O <=> dTMP + Diphosphate (R11323, EC 3.6.1.9, 3.6.1.-). Catalysed by ectonucleotide pyrophosphatase/phosphodiesterase family member 1/3: ENPP1, ENPP3; putative bifunctional nucleoside triphosphate pyrophosphatase / methyltransferase: ASMTL.
- Thymidine <=> dTMP. dTMP + H2O <=> Thymidine + Orthophosphate (R01569, EC 3.1.3.5, 3.1.3.89). Catalysed by 5'-nucleotidase: NT5C, NT5DC4, NT5C1A, NT5C2, NT5C1B, NT5M; 5'-deoxynucleotidase: HDDC2; 5'-nucleotidase: NT5E.
- iGb3-Cer + UDP-N-acetyl-D-galactosamine <=> iGb4-Cer. UDP-N-acetyl-D-galactosamine + iGb3-Cer <=> UDP + iGb4-Cer (R11321, EC 2.4.1.79). Catalysed by galactosylgalactosylglucosylceramide beta-D-acetylgalactosaminyltransferase: B3GALNT1, 139033679.
- iGb4-Cer + UDP-N-acetyl-D-galactosamine <=> (Gal)2 (GalNAc)2 (Glc)1 (Cer)1. UDP-N-acetyl-D-galactosamine + iGb4-Cer <=> UDP + G02977 (R11322, EC 2.4.1.88). Catalysed by globoside alpha-N-acetylgalactosaminyltransferase: GBGT1 (110148782).
- Thomsen-Friedenreich antigen <=> Sialyl T antigen. CMP-N-acetylneuraminate + Thomsen-Friedenreich antigen <=> CMP + Sialyl T antigen (R05913, EC 2.4.3.4). Catalysed by beta-galactoside alpha-2,3-sialyltransferase (sialyltransferase 4A): ST3GAL1 (110148648); beta-galactoside alpha-2,3-sialyltransferase (sialyltransferase 4B): ST3GAL2 (110142343).
- Sialyl T antigen <=> (Gal)1 (GalNAc)1 (Neu5Ac)2 (Ser/Thr)1. CMP-N-acetylneuraminate + Sialyl T antigen <=> CMP + G00027 (R05914, EC 2.4.3.3, 2.4.3.7). Catalysed by N-acetylgalactosaminide alpha-2,6-sialyltransferase (sialyltransferase 7C): ST6GALNAC3 (110128183); N-acetylgalactosaminide alpha-2,6-sialyltransferase (sialyltransferase 7D): ST6GALNAC4 (110125709); alpha-N-acetylgalactosaminide alpha-2,6-sialyltransferase (sialyltransferase 7A): ST6GALNAC1 (110152062); alpha-N-acetylgalactosaminide alpha-2,6-sialyltransferase (sialyltransferase 7B): ST6GALNAC2 (110152038).
- (GalNAc)1 (GlcNAc)1 (Ser/Thr)1 <=> (Gal)1 (GalNAc)1 (GlcNAc)1 (Ser/Thr)1. UDP-D-galactose + G00031 <=> UDP + G00032 (R07628, EC 2.4.1.-). Catalysed by beta-1,4-galactosyltransferase 5: B4GALT5.
- Biotin <=> Biotinyl-5'-AMP. ATP + Biotin <=> Diphosphate + Biotinyl-5'-AMP (R01074, EC 6.3.4.10, 6.3.4.11, 6.3.4.15, 6.3.4.9). Catalysed by biotin---protein ligase: HLCS (110123114).
- Biotinyl-5'-AMP <=> Holo-[carboxylase]. Biotinyl-5'-AMP + Apo-[carboxylase] <=> AMP + Holo-[carboxylase] (R05145, EC 6.3.4.10, 6.3.4.11, 6.3.4.15, 6.3.4.9). Catalysed by biotin---protein ligase: HLCS.
- HCO3- <=> CO2. HCO3- + H+ <=> CO2 + H2O (R10092, EC 4.2.1.1). Catalysed by carbonic anhydrase: CA13 (110123925), CA6 (110126003), CA5B (110128598), CA9 (110129211), CA7 (110131951), CA12 (110142386), CA5A (110145502), CA1 (110145895), CA14 (110149401), CA3 (139038505); carbonic anhydrase 2: CA2 (110145896); carbonic anhydrase 4: CA4 (110126320).
- Starch <=> alpha-D-Glucose. Starch + H2O <=> D-Glucose + Starch (R01790, EC 3.2.1.3). Catalysed by maltase-glucoamylase: MGAM2, MGAM.
- Maltose <=> D-Glucose. Maltose + H2O <=> 2 D-Glucose (R00028, EC 3.2.1.20). Catalysed by maltase-glucoamylase: MGAM2, MGAM; lysosomal alpha-glucosidase: GAA; neutral alpha-glucosidase C: GANC.
- S-Adenosyl-L-homocysteine <=> S-Adenosyl-L-methionine. S-Adenosyl-L-methionine + Glycine <=> S-Adenosyl-L-homocysteine + Sarcosine (R00367, EC 2.1.1.20). Catalysed by glycine N-methyltransferase: GNMT (110150960).

Name of this pathway: Metabolic pathways - Odocoileus virginianus (white-tailed deer)
KEGG pathway ovr01100
